Peroxisome - Pseudomonas putida KT2440
KEGG pathway ppu04146
Organism: Pseudomonas putida KT2440 (Prokaryotes > Bacteria > other Gammaproteobacteria > Pseudomonas)
Derived from the reference map by orthology, which does not show that the pathway is active here.
Class: Cellular Processes > Transport and catabolism

Peroxisomes are essential organelles that play a key role in redox signalling and lipid homeostasis. They contribute to many crucial metabolic processes such as fatty acid oxidation, biosynthesis of ether lipids and free radical detoxification. The biogenesis of peroxisomes starts with the early peroxins PEX3, PEX16 and PEX19 and proceeds via several steps. The import of membrane proteins into peroxisomes needs PEX19 for recognition, targeting and insertion via docking at PEX3. Matrix proteins in the cytosol are recognized by peroxisomal targeting signals (PTS) and transported to the docking complex at the peroxisomal membrane. Peroxisomes' deficiencies lead to severe and often fatal inherited peroxisomal disorders (PD). PDs are usually classified in two groups. The first group is disorders of peroxisome biogenesis which include Zellweger syndrome, and the second group is single peroxisomal enzyme deficiencies.

Genes
fadD-I (PP_4549): long-chain-fatty-acid/CoA ligase [K01897; EC 6.2.1.3]
fadD-II (PP_4550): long-chain-fatty-acid/CoA ligase [K01897; EC 6.2.1.3]
nudC (PP_4029): NADH pyrophosphatase [K03426; EC 3.6.1.22]
icd (PP_4011): isocitrate dehydrogenase, NADP(+)-specific [K00031; EC 1.1.1.42]
idh (PP_4012): isocitrate dehydrogenase [K00031; EC 1.1.1.42]
PP_3394: putative 3-hydroxy-3-methylglutaryl-CoA lyase [K01640; EC 4.1.3.4]
mvaB (PP_3540): Hydroxymethylglutaryl-CoA lyase [K01640; EC 4.1.3.4]
katE (PP_0115): hydroperoxidase - self catalytic heme d synthase [K03781; EC 1.11.1.6]
katA (PP_0481): Catalase [K03781; EC 1.11.1.6]
PP_2887: Catalase-related peroxidase [K03781; EC 1.11.1.6]
sodB (PP_0915): superoxide dismutase (Fe) [K04564; EC 1.15.1.1]
sodA (PP_0946): superoxide dismutase (Mn) [K04564; EC 1.15.1.1]
